Organism: Escherichia coli (strain UTI89 / UPEC)
Category: Metabolite Pathway / Metabolic
Propagated by homology from SMP0641425

Summary
Phospholipids are membrane components in E. coli. The major phospholipids of E. coli are phosphatidylethanolamine, phosphatidylglycerol, and cardiolipin. All phospholipids contain sn-glycerol-3-phosphate esterified with fatty acids at the sn-1 and sn-2 positions. The reaction starts from a glycerone phosphate (dihydroxyacetone phosphate) produced in glycolysis. The glycerone phosphate is transformed into an sn-glycerol 3-phosphate (glycerol 3 phosphate) by NADPH-driven glycerol-3-phosphate dehydrogenase. sn-Glycerol 3-phosphate is transformed to a 1-acyl-sn-glycerol 3-phosphate (lysophosphatidic acid). This can be achieved by an sn-glycerol-3-phosphate acyltransferase that interacts either with a long-chain acyl-CoA or with an acyl-[acp]. The 1-acyl-sn-glycerol 3-phosphate is transformed into a 1,2-diacyl-sn-glycerol 3-phosphate (phosphatidic acid) through a 1-acylglycerol-3-phosphate O-acyltransferase. This compound is then converted into a CPD-diacylglycerol through a CTP phosphatidate cytididyltransferase. CPD-diacylglycerol can be transformed either into an L-1-phosphatidylserine or an L-1-phosphatidylglycerol-phosphate through a phosphatidylserine synthase or a phosphatidylglycerophosphate synthase, respectively. The L-1-phosphatidylserine transforms into L-1-phosphatidylethanolamine through a phosphatidylserine decarboxylase. On the other hand, L-1-phosphatidylglycerol-phosphate gets transformed into an L-1-phosphatidyl-glycerol through a phosphatidylglycerophosphatase. These 2 products combine to produce a cardiolipin and an ethanolamine. The L-1 phosphatidyl-glycerol can also interact with cardiolipin synthase resulting in a glycerol and a cardiolipin.

References
PMID 16585510

Pathway: Cardiolipin Biosynthesis CL(16:0/16:1(9Z)/14:0/16:1(9Z)) (SMP0670219)